iJDZ836_nc12v7 (ModelSEED/ModelSEEDDatabase): chorismate biosynthesis I
Organism: Neurospora crassa OR74A
4 reactions and 2 genes.

- 3-dehydroshikimate + NADPH + H+ → shikimate + NADP+ in the cytosol. SHIKIMATE-5-DEHYDROGENASE-RXN (EC 1.1.1.25), encoded by aro-1.
- shikimate + ATP → shikimate-3-phosphate + ADP + H+ in the cytosol. SHIKIMATE-KINASE-RXN (EC 2.7.1.71), encoded by aro-1.
- shikimate-3-phosphate + phosphoenolpyruvate → 5-enolpyruvyl-shikimate-3-phosphate + phosphate in the cytosol. 2.5.1.19-RXN, encoded by aro-1.
- 5-enolpyruvyl-shikimate-3-phosphate → phosphate + chorismate in the cytosol. CHORISMATE-SYNTHASE-RXN (EC 4.2.3.5), encoded by aro-3.

Genes: aro-3, aro-1